GCF_964251825.1 (pascalaldo/bigg_models_data): Nicotinate and nicotinamide metabolism
Organism: an organism or community that the file does not name
3 reactions and 2 genes.
The model file names no subsystems; reactions are grouped by the subsystem or pathway that their identifiers have in BiGG, VMH, KEGG or MetaCyc, so a group may be only a fragment of its pathway.

1. L-aspartate oxidase (ASPO2), EC 1.4.1.21
   L-Aspartate + NAD+ → 2 H+ + Iminoaspartate + NADH  (cytosol)
   Genes: CLOINNGCF_964251825_20630
   Rhea 42440, 42441; KEGG R07410; MetaNetX MNXR96089

2. L-aspartate oxidase (ASPO2y), EC 1.4.1.21
   L-Aspartate + NADP+ → 2 H+ + Iminoaspartate + NADPH  (cytosol)
   Genes: CLOINNGCF_964251825_20630
   Rhea 42444, 42445; KEGG R07407; MetaNetX MNXR96090

3. NAPRTase (rev) (NAPRT), EC 2.4.2.11
   H+ + Nicotinate + 5-Phospho-alpha-D-ribose 1-diphosphate ⇌ Nicotinate D-ribonucleotide + Diphosphate  (cytosol)
   Genes: CLOINNGCF_964251825_18405
   Rhea 13393, 13394; MetaNetX MNXR101910